Clostridium sp. 7_2_43FAA (cgj-tang/MAMBO_MCMC_run): Glycerophospholipid metabolism (part 1 of 2)
Organism: Clostridium sp.
174 reactions and 20 genes.
The model file names no subsystems; reactions are grouped by the subsystem or pathway that their identifiers have in BiGG, VMH, KEGG or MetaCyc, so a group may be only a fragment of its pathway.

1. 14-methyl-hexa-decanoyl-ACP[acyl-carrier-protein] transferase, EC 2.3.1.180
   14-methyl-hexa-decanoyl-ACP + CoA ⇌ acyl carrier protein + fa12coa,Anteiso-C17:0 CoA Anteisoheptadecanoyl-CoA  (cytosol)
   Genes: 0000000.0.peg.2343 [g4]

2. 2-methylbutanoyl-CoA[acyl-carrier-protein] transferase, EC 2.3.1.180
   2-methylbutanoyl-CoA(4-) + acyl carrier protein ⇌ 2-methylbutanoyl-ACP,2-methylbutyryl-ACP + CoA  (cytosol)
   Genes: 0000000.0.peg.2343 [g4]

3. 12-methyl-tetra-decanoyl-ACP[acyl-carrier-protein] transferase, EC 2.3.1.180
   12-methyl-tetra-decanoyl-ACP + CoA ⇌ acyl carrier protein + fa4coa,Anteiso-C15:0 CoA Anteisopentadecanoyl-CoA  (cytosol)
   Genes: 0000000.0.peg.2343 [g4]

4. 2-methylpropionyl-CoA[acyl-carrier-protein] transferase, EC 2.3.1.180
   acyl carrier protein + isobutyryl-CoA(4-) ⇌ 2-methylpropionyl-ACP,isobutyryl-ACP + CoA  (cytosol)
   Genes: 0000000.0.peg.2343 [g4]

5. 14-methyl-pentadecanoyl-ACP[acyl-carrier-protein] transferase, EC 2.3.1.180
   14-methyl-pentadecanoyl-ACP + CoA ⇌ acyl carrier protein + fa6coa,Iso-C16:0 CoA Isohexadecanoyl-CoA  (cytosol)
   Genes: 0000000.0.peg.2343 [g4]

6. 15-methyl-hexa-decanoyl-ACP[acyl-carrier-protein] transferase, EC 2.3.1.180
   15-methyl-hexa-decanoyl-ACP + CoA ⇌ acyl carrier protein + fa11coa, Iso-C17:0 CoA Isoheptadecanoyl-CoA  (cytosol)
   Genes: 0000000.0.peg.2343 [g4]

7. 13-methyl-tetra-decanoyl-ACP[acyl-carrier-protein] transferase, EC 2.3.1.180
   13-methyl-tetra-decanoyl-ACP + CoA ⇌ acyl carrier protein + fa3coa,Iso-C15:0 CoA Isopentadecanoyl-CoA  (cytosol)
   Genes: 0000000.0.peg.2343 [g4]

8. 12-methyl-tridecanoyl-ACP[acyl-carrier-protein] transferase, EC 2.3.1.180
   12-methyl-tridecanoyl-ACP + CoA ⇌ acyl carrier protein + fa1coa,Iso-C14:0 CoA Isotetradecanoyl-CoA  (cytosol)
   Genes: 0000000.0.peg.2343 [g4]

9. 3-methylbutanoyl-CoA[acyl-carrier-protein] transferase, EC 2.3.1.180
   acyl carrier protein + Isovaleryl-CoA ⇌ 3-methylbutanoyl-ACP,isovaleryl-ACP + CoA  (cytosol)
   Genes: 0000000.0.peg.2343 [g4]

10. hexadecanoyl-ACP[acyl-carrier-protein] transferase, EC 2.3.1.180
   CoA + Palmitoyl-ACP (n-C16:0ACP) ⇌ acyl carrier protein + Palmitoyl-CoA (n-C16:0CoA)  (cytosol)
   Genes: 0000000.0.peg.2343 [g4]

11. stearyl-ACP[acyl-carrier-protein] transferase, EC 2.3.1.180
   CoA + Octadecanoyl-ACP (n-C18:0ACP) ⇌ acyl carrier protein + Stearoyl-CoA (n-C18:0CoA)  (cytosol)
   Genes: 0000000.0.peg.2343 [g4]

12. tetradecanoyl-ACP[acyl-carrier-protein] transferase, EC 2.3.1.180
   CoA + Myristoyl-ACP (n-C14:0ACP) ⇌ acyl carrier protein + Tetradecanoyl-CoA (n-C14:0CoA)  (cytosol)
   Genes: 0000000.0.peg.2343 [g4]

13. myristoyl-1-acylglycerol-3-phosphate O-acyltransferase, EC 2.3.1.51
   1-tetradecanoyl-sn-glycerol 3-phosphate + Tetradecanoyl-CoA (n-C14:0CoA) → CoA + 1,2-ditetradecanoyl-sn-glycerol 3-phosphate  (cytosol)
   Genes: 0000000.0.peg.2374 [g49] or 0000000.0.peg.3433 [g50] or 0000000.0.peg.405 [g51]

14. CDP-diacylglycerol synthetase (n-C14:0), EC 2.7.7.41
   CTP + H+ + 1,2-ditetradecanoyl-sn-glycerol 3-phosphate → CDP-1,2-ditetradecanoylglycerol + Diphosphate  (cytosol)
   Genes: 0000000.0.peg.1683 [g232]

15. Phosphatidylglycerol synthase (n-C14:0), EC 2.7.8.5
   CDP-1,2-ditetradecanoylglycerol + Glycerol 3-phosphate → CMP + H+ + Phosphatidylglycerophosphate (ditetradecanoyl, n-C14:0)  (cytosol)
   Genes: 0000000.0.peg.1660 [g569]

16. phosphatidylglycerol phosphate phosphatase (n-C14:0), EC 3.1.3.27
   H2O + Phosphatidylglycerophosphate (ditetradecanoyl, n-C14:0) → Phosphatidylglycerol (ditetradecanoyl, n-C14:0) + phosphate  (cytosol)
   Genes: 0000000.0.peg.2763 [g568]

17. myristoyl-cardiolipin synthase, EC 2.7.8.-
   2 Phosphatidylglycerol (ditetradecanoyl, n-C14:0) ⇌ cardiolipin (tetratetradecanoyl, n-C14:0) + Glycerol  (cytosol)
   Genes: 0000000.0.peg.309 [g210] or 0000000.0.peg.3443 [g211] or 0000000.0.peg.3468 [g212]

18. palmitoyl-cardiolipin synthase, EC 2.7.8.-
   2 Phosphatidylglycerol (dihexadecanoyl, n-C16:0) ⇌ cardiolipin (tetrahexadecanoyl, n-C16:0) + Glycerol  (cytosol)
   Genes: 0000000.0.peg.309 [g210] or 0000000.0.peg.3443 [g211] or 0000000.0.peg.3468 [g212]

19. stearoyl-cardiolipin synthase, EC 2.7.8.-
   2 Phosphatidylglycerol (dioctadecanoyl, n-C18:0) ⇌ cardiolipin (tetraoctadecanoyl, n-C18:0) + Glycerol  (cytosol)
   Genes: 0000000.0.peg.309 [g210] or 0000000.0.peg.3443 [g211] or 0000000.0.peg.3468 [g212]

20. anteisopentadecanoyl-cardiolipin synthase, EC 2.7.8.-
   2 Phosphatidylglycerol (12-methyl-tetradecanoyl, anteiso-C15) ⇌ cardiolipin (12-methyl-tetradecanoyl, anteiso-C15) + Glycerol  (cytosol)
   Genes: 0000000.0.peg.309 [g210] or 0000000.0.peg.3443 [g211] or 0000000.0.peg.3468 [g212]

21. anteisoheptadecanoyl-cardiolipin synthase, EC 2.7.8.-
   2 Phosphatidylglycerol (14-methyl-hexadecanoyl, anteiso-C17) ⇌ cardiolipin (14-methyl-hexadecanoyl, anteiso-C17) + Glycerol  (cytosol)
   Genes: 0000000.0.peg.309 [g210] or 0000000.0.peg.3443 [g211] or 0000000.0.peg.3468 [g212]

22. isotetradecanoyl-cardiolipin synthase, EC 2.7.8.-
   2 Phosphatidylglycerol (12-methyltridecanoyl, iso-C14) ⇌ cardiolipin (12-methyl-tridecanoyl, iso-C14) + Glycerol  (cytosol)
   Genes: 0000000.0.peg.309 [g210] or 0000000.0.peg.3443 [g211] or 0000000.0.peg.3468 [g212]

23. isopentadecanoyl-cardiolipin synthase, EC 2.7.8.-
   2 Phosphatidylglycerol (13-methyltetradecanoyl, iso-C15) ⇌ cardiolipin (13-methyl-tetradecanoyl, iso-C15) + Glycerol  (cytosol)
   Genes: 0000000.0.peg.309 [g210] or 0000000.0.peg.3443 [g211] or 0000000.0.peg.3468 [g212]

24. isohexadecanoyl-cardiolipin synthase, EC 2.7.8.-
   2 Phosphatidylglycerol (14-methylpentadecanoyl, iso-C16) ⇌ cardiolipin (14-methyl-pentadecanoyl, iso-C16) + Glycerol  (cytosol)
   Genes: 0000000.0.peg.309 [g210] or 0000000.0.peg.3443 [g211] or 0000000.0.peg.3468 [g212]

25. isoheptadecanoyl-cardiolipin synthase, EC 2.7.8.-
   2 Phosphatidylglycerol (15-methyl-hexadecanoyl, iso-C17) ⇌ cardiolipin (15-methyl-hexadecanoyl, iso-C17) + Glycerol  (cytosol)
   Genes: 0000000.0.peg.309 [g210] or 0000000.0.peg.3443 [g211] or 0000000.0.peg.3468 [g212]

26. Phosphatidylserine syntase (n-C14:0), EC 2.7.8.8
   CDP-1,2-ditetradecanoylglycerol + L-serine → CMP + H+ + phosphatidylserine (ditetradecanoyl, n-C14:0)  (cytosol)
   Genes: 0000000.0.peg.398 [g602]

27. Phosphatidylserine decarboxylase (n-C14:0), EC 4.1.1.65
   H+ + phosphatidylserine (ditetradecanoyl, n-C14:0) → CO2 + phosphatidylethanolamine (ditetradecanoyl, n-C14:0)  (cytosol)
   Genes: 0000000.0.peg.3009 [g598] and 0000000.0.peg.3010 [g599]

28. stearoyl-1-acylglycerol-3-phosphate O-acyltransferase, EC 2.3.1.51
   1-octadecanoyl-sn-glycerol 3-phosphate + Stearoyl-CoA (n-C18:0CoA) → CoA + 1,2-dioctadecanoyl-sn-glycerol 3-phosphate  (cytosol)
   Genes: 0000000.0.peg.2374 [g49] or 0000000.0.peg.3433 [g50] or 0000000.0.peg.405 [g51]

29. CDP-diacylglycerol synthetase (n-C18:0), EC 2.7.7.41
   CTP + H+ + 1,2-dioctadecanoyl-sn-glycerol 3-phosphate → CDP-1,2-dioctadecanoylglycerol + Diphosphate  (cytosol)
   Genes: 0000000.0.peg.1683 [g232]

30. Phosphatidylglycerol synthase (n-C18:0), EC 2.7.8.5
   CDP-1,2-dioctadecanoylglycerol + Glycerol 3-phosphate → CMP + H+ + Phosphatidylglycerophosphate (dioctadecanoyl, n-C18:0)  (cytosol)
   Genes: 0000000.0.peg.1660 [g569]

31. phosphatidylglycerol phosphate phosphatase (n-C18:0), EC 3.1.3.27
   H2O + Phosphatidylglycerophosphate (dioctadecanoyl, n-C18:0) → Phosphatidylglycerol (dioctadecanoyl, n-C18:0) + phosphate  (cytosol)
   Genes: 0000000.0.peg.2763 [g568]

32. Phosphatidylserine syntase (n-C18:0), EC 2.7.8.8
   CDP-1,2-dioctadecanoylglycerol + L-serine → CMP + H+ + phosphatidylserine (dioctadecanoyl, n-C18:0)  (cytosol)
   Genes: 0000000.0.peg.398 [g602]

33. Phosphatidylserine decarboxylase (n-C18:0), EC 4.1.1.65
   H+ + phosphatidylserine (dioctadecanoyl, n-C18:0) → CO2 + phosphatidylethanolamine (dioctadecanoyl, n-C18:0)  (cytosol)
   Genes: 0000000.0.peg.3009 [g598] and 0000000.0.peg.3010 [g599]

34. palmitoyl-1-acylglycerol-3-phosphate O-acyltransferase, EC 2.3.1.51
   1-hexadecanoyl-sn-glycerol 3-phosphate + Palmitoyl-CoA (n-C16:0CoA) → CoA + 1,2-dihexadecanoyl-sn-glycerol 3-phosphate  (cytosol)
   Genes: 0000000.0.peg.2374 [g49] or 0000000.0.peg.3433 [g50] or 0000000.0.peg.405 [g51]

35. CDP-diacylglycerol synthetase (n-C16:0), EC 2.7.7.41
   CTP + H+ + 1,2-dihexadecanoyl-sn-glycerol 3-phosphate → CDP-1,2-dihexadecanoylglycerol + Diphosphate  (cytosol)
   Genes: 0000000.0.peg.1683 [g232]

36. Phosphatidylglycerol synthase (n-C16:0), EC 2.7.8.5
   CDP-1,2-dihexadecanoylglycerol + Glycerol 3-phosphate → CMP + H+ + Phosphatidylglycerophosphate (dihexadecanoyl, n-C16:0)  (cytosol)
   Genes: 0000000.0.peg.1660 [g569]

37. phosphatidylglycerol phosphate phosphatase (n-C16:0), EC 3.1.3.27
   H2O + Phosphatidylglycerophosphate (dihexadecanoyl, n-C16:0) → Phosphatidylglycerol (dihexadecanoyl, n-C16:0) + phosphate  (cytosol)
   Genes: 0000000.0.peg.2763 [g568]

38. Phosphatidylserine syntase (n-C16:0), EC 2.7.8.8
   CDP-1,2-dihexadecanoylglycerol + L-serine → CMP + H+ + phosphatidylserine (dihexadecanoyl, n-C16:0)  (cytosol)
   Genes: 0000000.0.peg.398 [g602]

39. Phosphatidylserine decarboxylase (n-C16:0), EC 4.1.1.65
   H+ + phosphatidylserine (dihexadecanoyl, n-C16:0) → CO2 + phosphatidylethanolamine (dihexadecanoyl, n-C16:0)  (cytosol)
   Genes: 0000000.0.peg.3009 [g598] and 0000000.0.peg.3010 [g599]

40. isotetradecanoyl-1-acylglycerol-3-phosphate O-acyltransferase, EC 2.3.1.51
   1-isotetradecanoyl-sn-glycerol 3-phosphate (12-methyl-tridecanoyl, iso-C14) + fa1coa,Iso-C14:0 CoA Isotetradecanoyl-CoA → CoA + H+ + 1,2-diisotetradecanoyl-sn-glycerol 3-phosphate (12-methyl-tridecanoyl, iso-C14)  (cytosol)
   Genes: 0000000.0.peg.2374 [g49] or 0000000.0.peg.3433 [g50] or 0000000.0.peg.405 [g51]

41. isotetradecanoyl-phosphatidate cytidylyltransferase, EC 2.7.7.41
   CTP + H+ + 1,2-diisotetradecanoyl-sn-glycerol 3-phosphate (12-methyl-tridecanoyl, iso-C14) → CDP-1,2-diisotetradecanoylglycerol (12-methyl-tridecanoyl, iso-C14) + Diphosphate  (cytosol)
   Genes: 0000000.0.peg.1683 [g232]

42. isotetradecanoyl-CDPdiacylglycerolsn-glycerol-3-phosphate 3-phosphatidyltransferase, EC 2.7.8.5
   CDP-1,2-diisotetradecanoylglycerol (12-methyl-tridecanoyl, iso-C14) + Glycerol 3-phosphate → CMP + H+ + Phosphatidylglycerophosphate (12-methyltridecanoyl, iso-C14)  (cytosol)
   Genes: 0000000.0.peg.1660 [g569]

43. isotetradecanoyl-Phosphatidylglycerophosphate phosphohydrolase, EC 3.1.3.27
   H2O + Phosphatidylglycerophosphate (12-methyltridecanoyl, iso-C14) → Phosphatidylglycerol (12-methyltridecanoyl, iso-C14) + phosphate  (cytosol)
   Genes: 0000000.0.peg.2763 [g568]

44. isotetradecanoyl-CDPdiacylglycerol-serine O-phosphatidyltransferase, EC 2.7.8.8
   CDP-1,2-diisotetradecanoylglycerol (12-methyl-tridecanoyl, iso-C14) + L-serine → CMP + H+ + Phosphatidylserine (12-methyl-tridecanoyl, iso-C14)  (cytosol)
   Genes: 0000000.0.peg.398 [g602]

45. isotetradecanoyl-phosphatidylserine decarboxylase, EC 4.1.1.65
   H+ + Phosphatidylserine (12-methyl-tridecanoyl, iso-C14) → CO2 + Phosphatidylethanolamine (12-methyl-tridecanoyl, iso-C14)  (cytosol)
   Genes: 0000000.0.peg.3009 [g598] and 0000000.0.peg.3010 [g599]

46. isotetradecanoyl-glycerol-3-phosphate O-acyltransferase, EC 2.3.1.15
   Glycerol 3-phosphate + H+ + fa1coa,Iso-C14:0 CoA Isotetradecanoyl-CoA → 1-isotetradecanoyl-sn-glycerol 3-phosphate (12-methyl-tridecanoyl, iso-C14) + CoA  (cytosol)
   Genes: 0000000.0.peg.1708 [g329]

47. isopentadecanoyl-1-acylglycerol-3-phosphate O-acyltransferase, EC 2.3.1.51
   1-isopentadecanoyl-sn-glycerol 3-phosphate (13-methyl-tetradecanoyl, iso-C15) + fa3coa,Iso-C15:0 CoA Isopentadecanoyl-CoA → CoA + H+ + 1,2-diisopentadecanoyl-sn-glycerol 3-phosphate (13-methyl-tetradecanoyl, iso-C15)  (cytosol)
   Genes: 0000000.0.peg.2374 [g49] or 0000000.0.peg.3433 [g50] or 0000000.0.peg.405 [g51]

48. isopentadecanoyl-phosphatidate cytidylyltransferase, EC 2.7.7.41
   CTP + H+ + 1,2-diisopentadecanoyl-sn-glycerol 3-phosphate (13-methyl-tetradecanoyl, iso-C15) → CDP-1,2-diisopentadecanoylglycerol (13-methyl-tetradecanoyl, iso-C15) + Diphosphate  (cytosol)
   Genes: 0000000.0.peg.1683 [g232]

49. isopentadecanoyl-CDPdiacylglycerolsn-glycerol-3-phosphate 3-phosphatidyltransferase, EC 2.7.8.5
   CDP-1,2-diisopentadecanoylglycerol (13-methyl-tetradecanoyl, iso-C15) + Glycerol 3-phosphate → CMP + H+ + Phosphatidylglycerophosphate (13-methyltetradecanoyl, iso-C15)  (cytosol)
   Genes: 0000000.0.peg.1660 [g569]

50. isopentadecanoyl-Phosphatidylglycerophosphate phosphohydrolase, EC 3.1.3.27
   H2O + Phosphatidylglycerophosphate (13-methyltetradecanoyl, iso-C15) → Phosphatidylglycerol (13-methyltetradecanoyl, iso-C15) + phosphate  (cytosol)
   Genes: 0000000.0.peg.2763 [g568]

51. isopentadecanoyl-CDPdiacylglycerol-serine O-phosphatidyltransferase, EC 2.7.8.8
   CDP-1,2-diisopentadecanoylglycerol (13-methyl-tetradecanoyl, iso-C15) + L-serine → CMP + H+ + Phosphatidylserine (13-methyl-tetradecanoyl, iso-C15)  (cytosol)
   Genes: 0000000.0.peg.398 [g602]

52. isopentadecanoyl-phosphatidylserine decarboxylase, EC 4.1.1.65
   H+ + Phosphatidylserine (13-methyl-tetradecanoyl, iso-C15) → CO2 + Phosphatidylethanolamine (13-methyl-tetradecanoyl, iso-C15)  (cytosol)
   Genes: 0000000.0.peg.3009 [g598] and 0000000.0.peg.3010 [g599]

53. isopentadecanoyl-glycerol-3-phosphate O-acyltransferase, EC 2.3.1.15
   Glycerol 3-phosphate + H+ + fa3coa,Iso-C15:0 CoA Isopentadecanoyl-CoA → 1-isopentadecanoyl-sn-glycerol 3-phosphate (13-methyl-tetradecanoyl, iso-C15) + CoA  (cytosol)
   Genes: 0000000.0.peg.1708 [g329]

54. isoheptadecanoyl-1-acylglycerol-3-phosphate O-acyltransferase, EC 2.3.1.51
   1-isoheptadecanoyl-sn-glycerol 3-phosphate (15-methyl-hexadecanoyl, iso-C17) + fa11coa, Iso-C17:0 CoA Isoheptadecanoyl-CoA → CoA + 1,2-diisoheptadecanoyl-sn-glycerol 3-phosphate (15-methyl-hexadecanoyl, iso-C17)  (cytosol)
   Genes: 0000000.0.peg.2374 [g49] or 0000000.0.peg.3433 [g50] or 0000000.0.peg.405 [g51]

55. isoheptadecanoyl-phosphatidate cytidylyltransferase, EC 2.7.7.41
   CTP + H+ + 1,2-diisoheptadecanoyl-sn-glycerol 3-phosphate (15-methyl-hexadecanoyl, iso-C17) → CDP-1,2-diisoheptadecanoylglycerol (15-methyl-hexadecanoyl, iso-C17) + Diphosphate  (cytosol)
   Genes: 0000000.0.peg.1683 [g232]

56. isoheptadecanoyl-CDPdiacylglycerolsn-glycerol-3-phosphate 3-phosphatidyltransferase, EC 2.7.8.5
   CDP-1,2-diisoheptadecanoylglycerol (15-methyl-hexadecanoyl, iso-C17) + Glycerol 3-phosphate → CMP + H+ + Phosphatidylglycerophosphate (15-methyl-hexadecanoyl, iso-C17)  (cytosol)
   Genes: 0000000.0.peg.1660 [g569]

57. isoheptadecanoyl-Phosphatidylglycerophosphate phosphohydrolase, EC 3.1.3.27
   H2O + Phosphatidylglycerophosphate (15-methyl-hexadecanoyl, iso-C17) → Phosphatidylglycerol (15-methyl-hexadecanoyl, iso-C17) + phosphate  (cytosol)
   Genes: 0000000.0.peg.2763 [g568]

58. isoheptadecanoyl-CDPdiacylglycerol-serine O-phosphatidyltransferase, EC 2.7.8.8
   CDP-1,2-diisoheptadecanoylglycerol (15-methyl-hexadecanoyl, iso-C17) + L-serine → CMP + H+ + Phosphatidylserine (15-methyl-hexadecanoyl, iso-C17)  (cytosol)
   Genes: 0000000.0.peg.398 [g602]

59. isoheptadecanoyl-phosphatidylserine decarboxylase, EC 4.1.1.65
   H+ + Phosphatidylserine (15-methyl-hexadecanoyl, iso-C17) → CO2 + Phosphatidylethanolamine (15-methyl-hexadecanoyl, iso-C17)  (cytosol)
   Genes: 0000000.0.peg.3009 [g598] and 0000000.0.peg.3010 [g599]

60. isoheptadecanoyl-glycerol-3-phosphate O-acyltransferase, EC 2.3.1.15
   Glycerol 3-phosphate + fa11coa, Iso-C17:0 CoA Isoheptadecanoyl-CoA → 1-isoheptadecanoyl-sn-glycerol 3-phosphate (15-methyl-hexadecanoyl, iso-C17) + CoA  (cytosol)
   Genes: 0000000.0.peg.1708 [g329]

61. isohexadecanoyl-1-acylglycerol-3-phosphate O-acyltransferase, EC 2.3.1.51
   1-isohexadecanoyl-sn-glycerol 3-phosphate (14-methyl-pentadecanoyl, iso-C16) + fa6coa,Iso-C16:0 CoA Isohexadecanoyl-CoA → CoA + H+ + 1,2-diisohexadecanoyl-sn-glycerol 3-phosphate (14-methyl-pentadecanoyl, iso-C16)  (cytosol)
   Genes: 0000000.0.peg.2374 [g49] or 0000000.0.peg.3433 [g50] or 0000000.0.peg.405 [g51]

62. isohexadecanoyl-phosphatidate cytidylyltransferase, EC 2.7.7.41
   CTP + H+ + 1,2-diisohexadecanoyl-sn-glycerol 3-phosphate (14-methyl-pentadecanoyl, iso-C16) → CDP-1,2-diisohexadecanoylglycerol (14-methyl-pentadecanoyl, iso-C16) + Diphosphate  (cytosol)
   Genes: 0000000.0.peg.1683 [g232]

63. isohexadecanoyl-CDPdiacylglycerolsn-glycerol-3-phosphate 3-phosphatidyltransferase, EC 2.7.8.5
   CDP-1,2-diisohexadecanoylglycerol (14-methyl-pentadecanoyl, iso-C16) + Glycerol 3-phosphate → CMP + H+ + Phosphatidylglycerophosphate (14-methylpentadecanoyl, iso-C16)  (cytosol)
   Genes: 0000000.0.peg.1660 [g569]

64. isohexadecanoyl-Phosphatidylglycerophosphate phosphohydrolase, EC 3.1.3.27
   H2O + Phosphatidylglycerophosphate (14-methylpentadecanoyl, iso-C16) → Phosphatidylglycerol (14-methylpentadecanoyl, iso-C16) + phosphate  (cytosol)
   Genes: 0000000.0.peg.2763 [g568]

65. isohexadecanoyl-CDPdiacylglycerol-serine O-phosphatidyltransferase, EC 2.7.8.8
   CDP-1,2-diisohexadecanoylglycerol (14-methyl-pentadecanoyl, iso-C16) + L-serine → CMP + H+ + Phosphatidylserine (14-methyl-pentadecanoyl, iso-C16)  (cytosol)
   Genes: 0000000.0.peg.398 [g602]

66. isohexadecanoyl-phosphatidylserine decarboxylase, EC 4.1.1.65
   H+ + Phosphatidylserine (14-methyl-pentadecanoyl, iso-C16) → CO2 + Phosphatidylethanolamine (14-methyl-pentadecanoyl, iso-C16)  (cytosol)
   Genes: 0000000.0.peg.3009 [g598] and 0000000.0.peg.3010 [g599]

67. isohexadecanoyl-glycerol-3-phosphate O-acyltransferase, EC 2.3.1.15
   Glycerol 3-phosphate + H+ + fa6coa,Iso-C16:0 CoA Isohexadecanoyl-CoA → 1-isohexadecanoyl-sn-glycerol 3-phosphate (14-methyl-pentadecanoyl, iso-C16) + CoA  (cytosol)
   Genes: 0000000.0.peg.1708 [g329]

68. anteisopentadecanoyl-1-acylglycerol-3-phosphate O-acyltransferase, EC 2.3.1.51
   1-anteisopentadecanoyl-sn-glycerol 3-phosphate (12-methyl-tetradecanoyl, anteiso-C15) + fa4coa,Anteiso-C15:0 CoA Anteisopentadecanoyl-CoA → CoA + H+ + 1,2-dianteisopentadecanoyl-sn-glycerol 3-phosphate (12-methyl-tetradecanoyl, anteiso-C15)  (cytosol)
   Genes: 0000000.0.peg.2374 [g49] or 0000000.0.peg.3433 [g50] or 0000000.0.peg.405 [g51]

69. anteisopentadecanoyl-phosphatidate cytidylyltransferase, EC 2.7.7.41
   CTP + H+ + 1,2-dianteisopentadecanoyl-sn-glycerol 3-phosphate (12-methyl-tetradecanoyl, anteiso-C15) → CDP-1,2-dianteisopentadecanoylglycerol (12-methyl-tetradecanoyl, anteiso-C15) + Diphosphate  (cytosol)
   Genes: 0000000.0.peg.1683 [g232]

70. anteisopentadecanoyl-CDPdiacylglycerolsn-glycerol-3-phosphate 3-phosphatidyltransferase, EC 2.7.8.5
   CDP-1,2-dianteisopentadecanoylglycerol (12-methyl-tetradecanoyl, anteiso-C15) + Glycerol 3-phosphate → CMP + H+ + Phosphatidylglycerophosphate (12-methyl-tetradecanoyl, anteiso-C15)  (cytosol)
   Genes: 0000000.0.peg.1660 [g569]

71. anteisopentadecanoyl-Phosphatidylglycerophosphate phosphohydrolase, EC 3.1.3.27
   H2O + Phosphatidylglycerophosphate (12-methyl-tetradecanoyl, anteiso-C15) → Phosphatidylglycerol (12-methyl-tetradecanoyl, anteiso-C15) + phosphate  (cytosol)
   Genes: 0000000.0.peg.2763 [g568]

72. anteisopentadecanoyl-CDPdiacylglycerol-serine O-phosphatidyltransferase, EC 2.7.8.8
   CDP-1,2-dianteisopentadecanoylglycerol (12-methyl-tetradecanoyl, anteiso-C15) + L-serine → CMP + H+ + Phosphatidylserine (12-methyl-tetradecanoyl, anteiso-C15)  (cytosol)
   Genes: 0000000.0.peg.398 [g602]

73. anteisopentadecanoyl-phosphatidylserine decarboxylase, EC 4.1.1.65
   H+ + Phosphatidylserine (12-methyl-tetradecanoyl, anteiso-C15) → CO2 + Phosphatidylethanolamine (12-methyl-tetradecanoyl, anteiso-C15)  (cytosol)
   Genes: 0000000.0.peg.3009 [g598] and 0000000.0.peg.3010 [g599]

74. anteisopentadecanoyl-glycerol-3-phosphate O-acyltransferase, EC 2.3.1.15
   fa4coa,Anteiso-C15:0 CoA Anteisopentadecanoyl-CoA + Glycerol 3-phosphate + H+ → 1-anteisopentadecanoyl-sn-glycerol 3-phosphate (12-methyl-tetradecanoyl, anteiso-C15) + CoA  (cytosol)
   Genes: 0000000.0.peg.1708 [g329]

75. anteisoheptadecanoyl-1-acylglycerol-3-phosphate O-acyltransferase, EC 2.3.1.51
   1-anteisoheptadecanoyl-sn-glycerol 3-phosphate (14-methyl-hexadecanoyl, anteiso-C17) + fa12coa,Anteiso-C17:0 CoA Anteisoheptadecanoyl-CoA → CoA + 1,2-dianteisoheptadecanoyl-sn-glycerol 3-phosphate (14-methyl-hexadecanoyl, anteiso-C17)  (cytosol)
   Genes: 0000000.0.peg.2374 [g49] or 0000000.0.peg.3433 [g50] or 0000000.0.peg.405 [g51]

76. anteisoheptadecanoyl-phosphatidate cytidylyltransferase, EC 2.7.7.41
   CTP + H+ + 1,2-dianteisoheptadecanoyl-sn-glycerol 3-phosphate (14-methyl-hexadecanoyl, anteiso-C17) → CDP-1,2-dianteisoheptadecanoylglycerol (14-methyl-hexadecanoyl, anteiso-C17) + Diphosphate  (cytosol)
   Genes: 0000000.0.peg.1683 [g232]

77. anteisoheptadecanoyl-CDPdiacylglycerolsn-glycerol-3-phosphate 3-phosphatidyltransferase, EC 2.7.8.5
   CDP-1,2-dianteisoheptadecanoylglycerol (14-methyl-hexadecanoyl, anteiso-C17) + Glycerol 3-phosphate → CMP + H+ + Phosphatidylglycerophosphate (14-methyl-hexadecanoyl, anteiso-C17)  (cytosol)
   Genes: 0000000.0.peg.1660 [g569]

78. anteisoheptadecanoyl-Phosphatidylglycerophosphate phosphohydrolase, EC 3.1.3.27
   H2O + Phosphatidylglycerophosphate (14-methyl-hexadecanoyl, anteiso-C17) → Phosphatidylglycerol (14-methyl-hexadecanoyl, anteiso-C17) + phosphate  (cytosol)
   Genes: 0000000.0.peg.2763 [g568]

79. anteisoheptadecanoyl-CDPdiacylglycerol-serine O-phosphatidyltransferase, EC 2.7.8.8
   CDP-1,2-dianteisoheptadecanoylglycerol (14-methyl-hexadecanoyl, anteiso-C17) + L-serine → CMP + H+ + Phosphatidylserine (14-methyl-hexadecanoyl, anteiso-C17)  (cytosol)
   Genes: 0000000.0.peg.398 [g602]

80. anteisoheptadecanoyl-phosphatidylserine decarboxylase, EC 4.1.1.65
   H+ + Phosphatidylserine (14-methyl-hexadecanoyl, anteiso-C17) → CO2 + Phosphatidylethanolamine (14-methyl-hexadecanoyl, anteiso-C17)  (cytosol)
   Genes: 0000000.0.peg.3009 [g598] and 0000000.0.peg.3010 [g599]

81. anteisoheptadecanoyl-glycerol-3-phosphate O-acyltransferase, EC 2.3.1.15
   fa12coa,Anteiso-C17:0 CoA Anteisoheptadecanoyl-CoA + Glycerol 3-phosphate → 1-anteisoheptadecanoyl-sn-glycerol 3-phosphate (14-methyl-hexadecanoyl, anteiso-C17) + CoA  (cytosol)
   Genes: 0000000.0.peg.1708 [g329]

82. diacylglycerol kinase (n-C12:0), EC 2.7.1.107
   1,2-Diacyl-sn-glycerol (didodecanoyl, n-C12:0) + ATP → ADP + H+ + 1,2-didodecanoyl-sn-glycerol 3-phosphate  (cytosol)
   Genes: 0000000.0.peg.2438 [g227]

83. CDP-diacylglycerol synthetase (n-C12:0), EC 2.7.7.41
   CTP + H+ + 1,2-didodecanoyl-sn-glycerol 3-phosphate → CDP-1,2-didodecanoylglycerol + Diphosphate  (cytosol)
   Genes: 0000000.0.peg.1683 [g232]

84. Phosphatidylglycerol synthase (n-C12:0), EC 2.7.8.5
   CDP-1,2-didodecanoylglycerol + Glycerol 3-phosphate → CMP + H+ + Phosphatidylglycerophosphate (didodecanoyl, n-C12:0)  (cytosol)
   Genes: 0000000.0.peg.1660 [g569]

85. phosphatidylglycerol phosphate phosphatase (n-C14:0), EC 3.1.3.27
   H2O + Phosphatidylglycerophosphate (didodecanoyl, n-C12:0) → Phosphatidylglycerol (didodecanoyl, n-C12:0) + phosphate  (cytosol)
   Genes: 0000000.0.peg.2763 [g568]